A KEGG organism pathway
Organism: Staphylococcus aureus subsp. aureus ST228/10388 (MRSA) (Prokaryotes > Bacteria > Bacilli > Staphylococcus)
Derived from the reference map by orthology, which does not show that the pathway is active here.

[Reactions]
di-trans,poly-cis-Undecaprenyl diphosphate => di-trans,poly-cis-Undecaprenyl phosphate. di-trans,poly-cis-Undecaprenyl diphosphate + H2O <=> di-trans,poly-cis-Undecaprenyl phosphate + Orthophosphate (R05627, EC 3.6.1.27). Catalysed by undecaprenyl-diphosphatase: uppP (SAI1T1_2005290); undecaprenyl-diphosphatase: SAI1T1_2010240.
UDP-N-acetyl-D-glucosamine + di-trans,poly-cis-Undecaprenyl phosphate => beta-GlcNAc-P-undecaprenol. UDP-N-acetyl-D-glucosamine + di-trans,poly-cis-Undecaprenyl phosphate <=> UDP + beta-GlcNAc-P-undecaprenol (R12808). Catalysed by lipoteichoic acid polyisoprenyl-phosphate beta-N-acetylglucosaminyltransferase: SAI1T1_2005440.
beta-GlcNAc-P-undecaprenol + Polyglycerolphosphate lipoteichoic acid => (DAG)1 (Glc)2 (GlcNAc)1 (Gro)2 (*)1 (P)2. n beta-GlcNAc-P-undecaprenol + Polyglycerolphosphate lipoteichoic acid <=> n di-trans,poly-cis-Undecaprenyl phosphate + G13185 (R12811). Catalysed by lipoteichoic acid glycosylation protein: SAI1T1_2008850.
D-Alanine + (DAG)1 (Glc)2 (GlcNAc)1 (Gro)2 (*)1 (P)2 => (Ala)1 (DAG)1 (Glc)2 (GlcNAc)1 (Gro)2 (*)1 (P)2. ATP + D-Alanine + G13185 <=> AMP + Diphosphate + G13186 (R12812, EC 6.1.1.13). Catalysed by D-alanine--poly(phosphoribitol) ligase subunit 1: dltA (SAI1T1_2006540); membrane protein involved in D-alanine export: dltB (SAI1T1_2006550); D-alanine transfer protein: dltD (SAI1T1_2006560).
D-Alanine + (DAG)1 (Gal)2 (Glc)1 (Gro)2 (*)1 (P)2 => (Ala)1 (DAG)1 (Gal)2 (Glc)1 (Gro)2 (*)1 (P)2. ATP + D-Alanine + G13192 <=> AMP + Diphosphate + G13193 (R12904, EC 6.1.1.13). Catalysed by D-alanine--poly(phosphoribitol) ligase subunit 1: dltA; membrane protein involved in D-alanine export: dltB; D-alanine transfer protein: dltD.
UDP-N-acetyl-D-glucosamine + di-trans,poly-cis-Undecaprenyl phosphate => N-Acetyl-alpha-D-glucosaminyl-diphospho-ditrans,octacis-undecaprenol. UDP-N-acetyl-D-glucosamine + di-trans,poly-cis-Undecaprenyl phosphate <=> N-Acetyl-alpha-D-glucosaminyl-diphospho-ditrans,octacis-undecaprenol + UMP (R12859, EC 2.7.8.33). Catalysed by UDP-GlcNAc:undecaprenyl-phosphate/decaprenyl-phosphate GlcNAc-1-phosphate transferase: llm (SAI1T1_2005810).
N-Acetyl-alpha-D-glucosaminyl-diphospho-ditrans,octacis-undecaprenol + UDP-N-acetyl-D-mannosamine => N-Acetyl-beta-D-mannosaminyl-(1->4)-N-acetyl-alpha-D-glucosaminyl-diphospho-ditrans,octacis-undecaprenol. UDP-N-acetyl-D-mannosamine + N-Acetyl-alpha-D-glucosaminyl-diphospho-ditrans,octacis-undecaprenol <=> N-Acetyl-beta-D-mannosaminyl-(1->4)-N-acetyl-alpha-D-glucosaminyl-diphospho-ditrans,octacis-undecaprenol + UDP (R06129, EC 2.4.1.187). Catalysed by N-acetylglucosaminyldiphosphoundecaprenol N-acetyl-beta-D-mannosaminyltransferase: wecG (SAI1T1_2004900).
N-Acetyl-beta-D-mannosaminyl-(1->4)-N-acetyl-alpha-D-glucosaminyl-diphospho-ditrans,octacis-undecaprenol + CDP-glycerol => 4-O-[(2R)-1-Glycerophospho]-N-acetyl-beta-D-mannosaminyl-(1->4)-N-acetyl-alpha-D-glucosaminyl-diphospho-ditrans,octacis-undecaprenol. CDP-glycerol + N-Acetyl-beta-D-mannosaminyl-(1->4)-N-acetyl-alpha-D-glucosaminyl-diphospho-ditrans,octacis-undecaprenol <=> CMP + 4-O-[(2R)-1-Glycerophospho]-N-acetyl-beta-D-mannosaminyl-(1->4)-N-acetyl-alpha-D-glucosaminyl-diphospho-ditrans,octacis-undecaprenol (R12860, EC 2.7.8.44). Catalysed by teichoic acid glycerol-phosphate primase: SAI1T1_2004930.
PolyGroP-WTA + UDP-D-glucose => alpha-Glycosylated WTA. n UDP-D-glucose + PolyGroP-WTA <=> n UDP + alpha-Glycosylated WTA (R12862, EC 2.4.1.52). Catalysed by poly(glycerol-phosphate) alpha-glucosyltransferase: SAI1T1_2004340, SAI1T1_2004350, SAI1T1_2000400.
D-Alanine + alpha-Glycosylated WTA => (Ala)1 (Glc)1 (GlcNAc)1 (Gro)2 (ManNAc)1 (*)1 (P)2 (PP-Und)1. ATP + D-Alanine + alpha-Glycosylated WTA <=> AMP + Diphosphate + G13180 (R12863, EC 6.1.1.13). Catalysed by D-alanine--poly(phosphoribitol) ligase subunit 1: dltA; membrane protein involved in D-alanine export: dltB; D-alanine transfer protein: dltD.
CDP-ribitol + Und-PP-GlcNAc-ManNAc-GroP-RboP => PolyRboP-WTA. n CDP-ribitol + Und-PP-GlcNAc-ManNAc-GroP-RboP <=> n CMP + PolyRboP-WTA (R12865, EC 2.7.8.47). Catalysed by CDP-ribitol ribitolphosphotransferase / teichoic acid ribitol-phosphate polymerase: SAI1T1_2001940, SAI1T1_2001980.
D-Alanine + beta-Glycosylated WTA => (Ala)1 (Glc)1 (GlcNAc)1 (Gro)1 (ManNAc)1 (Rib-ol)2 (*)1 (P)3 (PP-Und)1. ATP + D-Alanine + beta-Glycosylated WTA <=> AMP + Diphosphate + G13171 (R12867, EC 6.1.1.13). Catalysed by D-alanine--poly(phosphoribitol) ligase subunit 1: dltA; membrane protein involved in D-alanine export: dltB; D-alanine transfer protein: dltD.
CDP-glycerol + 4-O-[(2R)-1-Glycerophospho]-N-acetyl-beta-D-mannosaminyl-(1->4)-N-acetyl-alpha-D-glucosaminyl-diphospho-ditrans,octacis-undecaprenol => (GlcNAc)1 (Gro)2 (ManNAc)1 (P)2 (PP-Und)1. CDP-glycerol + 4-O-[(2R)-1-Glycerophospho]-N-acetyl-beta-D-mannosaminyl-(1->4)-N-acetyl-alpha-D-glucosaminyl-diphospho-ditrans,octacis-undecaprenol <=> CMP + G13172 (R12868, EC 2.7.8.45). Catalysed by teichoic acid glycerol-phosphate transferase: SAI1T1_2001950.
(GlcNAc)1 (Gro)2 (ManNAc)1 (P)2 (PP-Und)1 + CDP-ribitol => (GlcNAc)1 (Gro)2 (ManNAc)1 (Rib-ol)1 (*)1 (P)3 (PP-Und)1. n CDP-ribitol + G13172 <=> n CMP + G13173 (R12869, EC 2.7.8.14). Catalysed by CDP-ribitol ribitolphosphotransferase / teichoic acid ribitol-phosphate polymerase: SAI1T1_2001940, SAI1T1_2001980.
D-Alanine + alpha-O-GlcNAcylated WTA => (Ala)1 (GlcNAc)2 (Gro)2 (ManNAc)1 (Rib-ol)1 (*)1 (P)3 (PP-Und)1. ATP + D-Alanine + alpha-O-GlcNAcylated WTA <=> AMP + Diphosphate + G13175 (R12871, EC 6.1.1.13). Catalysed by D-alanine--poly(phosphoribitol) ligase subunit 1: dltA; membrane protein involved in D-alanine export: dltB; D-alanine transfer protein: dltD.
(GlcNAc)1 (Gro)2 (ManNAc)1 (Rib-ol)1 (*)1 (P)3 (PP-Und)1 + UDP-N-acetyl-D-glucosamine => beta-O-GlcNAcylated WTA. n UDP-N-acetyl-D-glucosamine + G13173 <=> n UDP + beta-O-GlcNAcylated WTA (R12872, EC 2.4.1.355). Catalysed by poly(ribitol-phosphate) beta-N-acetylglucosaminyltransferase: SAI1T1_2001990.
D-Alanine + beta-O-GlcNAcylated WTA => (Ala)1 (GlcNAc)2 (Gro)2 (ManNAc)1 (Rib-ol)1 (*)1 (P)3 (PP-Und)1. ATP + D-Alanine + beta-O-GlcNAcylated WTA <=> AMP + Diphosphate + G13177 (R12873, EC 6.1.1.13). Catalysed by D-alanine--poly(phosphoribitol) ligase subunit 1: dltA; membrane protein involved in D-alanine export: dltB; D-alanine transfer protein: dltD.
D-Alanine + (GlcNAc)2 (Gro)2 (ManNAc)1 (Rib-ol)1 (*)1 (P)3 (PP-Und)1 => (Ala)1 (GlcNAc)2 (Gro)2 (ManNAc)1 (Rib-ol)1 (*)1 (P)3 (PP-Und)1. ATP + D-Alanine + G13178 <=> AMP + Diphosphate + G13179 (R12875, EC 6.1.1.13). Catalysed by D-alanine--poly(phosphoribitol) ligase subunit 1: dltA; membrane protein involved in D-alanine export: dltB; D-alanine transfer protein: dltD.
UDP-N-acetyl-alpha-D-glucosamine => UDP-2-acetamido-4-dehydro-2,6-dideoxyglucose. UDP-N-acetyl-alpha-D-glucosamine <=> UDP-2-acetamido-4-dehydro-2,6-dideoxyglucose + H2O (R10266, EC 4.2.1.135). Catalysed by UDP-N-acetylglucosamine 4,6-dehydratase: SAI1T1_2001070.
UDP-D-glucose + 1,2-Diacyl-sn-glycerol => beta-Glc-DAG. UDP-D-glucose + 1,2-Diacyl-sn-glycerol <=> UDP + beta-Glc-DAG (R12898, EC 2.4.1.315). Catalysed by processive 1,2-diacylglycerol beta-glucosyltransferase: ugtP (SAI1T1_2007190).
UDP-D-glucose + beta-Glc-DAG => Glc2-DAG. UDP-D-glucose + beta-Glc-DAG <=> UDP + Glc2-DAG (R12899, EC 2.4.1.315). Catalysed by processive 1,2-diacylglycerol beta-glucosyltransferase: ugtP.
Phosphatidylglycerol + Glc2-DAG => GroP-Glc2DAG. Phosphatidylglycerol + Glc2-DAG <=> 1,2-Diacyl-sn-glycerol + GroP-Glc2DAG (R12900, EC 2.7.8.20). Catalysed by lipoteichoic acid synthase: SAI1T1_2005560.
Phosphatidylglycerol + GroP-Glc2DAG => Polyglycerolphosphate lipoteichoic acid. n Phosphatidylglycerol + GroP-Glc2DAG <=> n 1,2-Diacyl-sn-glycerol + Polyglycerolphosphate lipoteichoic acid (R12901). Catalysed by lipoteichoic acid synthase: SAI1T1_2005560.
Phosphatidylglycerol + GroP-Gal-Glc-DAG => Polyglycerolphosphate lipoteichoic acid. n Phosphatidylglycerol + GroP-Gal-Glc-DAG <=> n 1,2-Diacyl-sn-glycerol + Polyglycerolphosphate lipoteichoic acid (R12813). Catalysed by lipoteichoic acid synthase: SAI1T1_2005560.

[Other genes on the map]
msrR (SAI1T1_2009790): Regulatory protein msrR [K01005; EC 2.7.8.-]
SAI1T1_2007470: Putative uncharacterized protein [K01005; EC 2.7.8.-]
SAI1T1_2017050: Cell envelope-related function transcriptional attenuator, LytR/CpsA family [K01005; EC 2.7.8.-]

Name of this pathway: Teichoic acid biosynthesis - Staphylococcus aureus subsp. aureus ST228/10388 (MRSA)
KEGG pathway saut00552
Class: Metabolism > Glycan biosynthesis and metabolism
